Path2Models BMID000000141337: Fructose and mannose metabolism
Organism: Chloroherpeton thalassium (strain ATCC 35110 / GB-78)
16 reactions and 20 genes.
The model assigns no subsystems; reactions are grouped by the KEGG pathway of their KEGG reaction, so a group may be only a fragment of its pathway. Arrows are two-way because the pipeline did not curate directions.

reaction | equation | compartment | EC | gene rule | PMID
MNXR2184_i: D-fructose-1,6-bisphosphate D-glyceraldehyde-3-phosphate-lyase (glycerone-phosphate-forming) | D-fructofuranose 1,6-bisphosphate(4-) <=> D-glyceraldehyde 3-phosphate + glycerone phosphate | intracellular | 4.1.2.13 | Ctha_2362 or MetaCyc_GHTO_2404_MONOMER | -
MNXR5115_i: D-glyceraldehyde-3-phosphate aldose-ketose-isomerase | glycerone phosphate <=> D-glyceraldehyde 3-phosphate | intracellular | 5.3.1.1 | Ctha_0537 or MetaCyc_GHTO_540_MONOMER | -
MNXR2185_i: D-Fructose 1-phosphate D-glyceraldehyde-3-phosphate-lyase | D-glyceraldehyde + glycerone phosphate <=> D-fructofuranose 1-phosphate(2-) | intracellular | 4.1.2.13 | Ctha_2362 or MetaCyc_GHTO_2404_MONOMER | -
MNXR59461_i: Protein-N(pai)-phosphohistidine:sugar N(pai)-phosphotransferase | 2 H(+) + Protein histidine + D-fructofuranose 1-phosphate(2-) <=> beta-D-fructofuranose + Protein N(pi)-phospho-L-histidine | intracellular | 2.7.1.69 | Ctha_0013 | -
MNXR20480_i: ATP:D-fructose 1-phosphotransferase | H(+) + ADP + D-fructofuranose 1-phosphate(2-) <=> beta-D-fructofuranose + ATP | intracellular | 2.7.1.3 | Ctha_0013 | -
MNXR2194_i: L-Fuculose-1-phosphate lactaldehyde-lyase | (S)-lactaldehyde + glycerone phosphate <=> L-fuculose 1-phosphate(2-) | intracellular | 4.1.2.17 | Ctha_0034 | -
MNXR39694_i: ATP:D-fructose-6-phosphate 1-phosphotransferase | H(+) + D-fructofuranose 1,6-bisphosphate(4-) + ADP <=> ATP + beta-D-fructofuranose 6-phosphate(2-) | intracellular | 2.7.1.11 | Ctha_0151 or Ctha_2264 or MetaCyc_GHTO_151_MONOMER | -
MNXR39683_i: D-Fructose-1,6-bisphosphate 1-phosphohydrolase | H2O + D-fructofuranose 1,6-bisphosphate(4-) <=> beta-D-fructofuranose 6-phosphate(2-) + phosphate | intracellular | 3.1.3.11 | Ctha_2264 or Ctha_0151 or MetaCyc_GHTO_2306_MONOMER | -
MNXR35641_i: D-mannose-6-phosphate aldose-ketose-isomerase | beta-D-fructofuranose 6-phosphate(2-) <=> D-mannopyranose 6-phosphate(2-) | intracellular | 5.3.1.8 | Ctha_2473 or MetaCyc_GHTO_2521_MONOMER | -
MNXR4351_i: D-mannose 6-phosphate 1,6-phosphomutase | alpha-D-mannose 1-phosphate(2-) <=> D-mannopyranose 6-phosphate(2-) | intracellular | 5.4.2.8 | Ctha_0525 or Ctha_0587 or MetaCyc_GHTO_591_MONOMER | -
MNXR39690_i: diphosphate:D-fructose-6-phosphate 1-phosphotransferase | H(+) + D-fructofuranose 1,6-bisphosphate(4-) + phosphate <=> diphosphate(3-) + beta-D-fructofuranose 6-phosphate(2-) | intracellular | 2.7.1.90 | Ctha_0151 or Ctha_2264 | -
MNXR3412_i: GTP:alpha-D-mannose-1-phosphate guanylyltransferase | H(+) + GTP + alpha-D-mannose 1-phosphate(2-) <=> diphosphate(3-) + GDP-alpha-D-mannose | intracellular | 2.7.7.13 | Ctha_0525 or Ctha_1812 or MetaCyc_GHTO_1849_MONOMER | -
MNXR2783_i: GDP-mannose 4,6-hydro-lyase (GDP-4-dehydro-6-deoxy-D-mannose-forming) | H2O + GDP-4-dehydro-6-deoxy-alpha-D-mannose(2-) <=> GDP-alpha-D-mannose | intracellular | 4.2.1.47 | Ctha_2065 or MetaCyc_GHTO_2105_MONOMER | -
MNXR55693_i: GDP:D-mannose-1-phosphate guanylyltransferase | H(+) + GDP-alpha-D-mannose + phosphate <=> H(+) + GDP(2-) + alpha-D-mannose 1-phosphate(2-) | intracellular | 2.7.7.22 | Ctha_0525 or Ctha_1812 or MetaCyc_GHTO_1849_MONOMER | -
MNXR2597_i: GDP-L-fucose:NADP+ 4-oxidoreductase (3,5-epimerizing) | H(+) + GDP-4-dehydro-6-deoxy-alpha-D-mannose(2-) + NADPH <=> GDP-beta-L-fucose(2-) + NADP(+) | intracellular | 1.1.1.271 | Ctha_2066 | -
MNXR15054_i: R02438 | L-rhamnofuranose <=> L-rhamnopyranose | intracellular | - | - | -

Genes: Ctha_2362, MetaCyc_GHTO_2404_MONOMER, Ctha_0537, MetaCyc_GHTO_540_MONOMER, Ctha_0151, Ctha_2264, MetaCyc_GHTO_151_MONOMER, MetaCyc_GHTO_2306_MONOMER, Ctha_0013, Ctha_2473, MetaCyc_GHTO_2521_MONOMER, Ctha_0525, Ctha_0587, MetaCyc_GHTO_591_MONOMER, Ctha_2066, Ctha_2065, MetaCyc_GHTO_2105_MONOMER, Ctha_1812, MetaCyc_GHTO_1849_MONOMER, Ctha_0034